Cardiolipin Biosynthesis CL(22:6(4Z,7Z,10Z,13Z,16Z,19Z)/16:0/22:6(4Z,7Z,10Z,13Z,16Z,19Z)/18:1(11Z)) (SMP0080356, PW081372)

Organism: Bos taurus
Category: Metabolic

Description:
Cardiolipin (CL) is an important component of the inner mitochondrial membrane where it constitutes about 20% of the total lipid composition. It is essential for the optimal function of numerous enzymes that are involved in mitochondrial energy metabolism. (Wikipedia) Cardiolipin biosynthesis occurs mainly in the mitochondria, but there also exists an alternative synthesis route for CDP-diacylglycerol that takes place in the endoplasmic reticulum. This second route may supplement this pathway. All membrane-localized enzymes are coloured dark green in the image. First, dihydroxyacetone phosphate (or glycerone phosphate) from glycolysis is used by the cytosolic enzyme glycerol-3-phosphate dehydrogenase [NAD(+)] to synthesize sn-glycerol 3-phosphate. Second, the mitochondrial outer membrane enzyme glycerol-3-phosphate acyltransferase esterifies an acyl-group to the sn-1 position of sn-glycerol 3-phosphate to form 1-acyl-sn-glycerol 3-phosphate (lysophosphatidic acid or LPA). Third, the enzyme 1-acyl-sn-glycerol-3-phosphate acyltransferase converts LPA into phosphatidic acid (PA or 1,2-diacyl-sn-glycerol 3-phosphate) by esterifying an acyl-group to the sn-2 position of the glycerol backbone. PA is then transferred to the inner mitochondrial membrane to continue cardiolipin synthesis. Fourth, magnesium-dependent phosphatidate cytidylyltransferase catalyzes the conversion of PA into CDP-diacylglycerol. Fifth, CDP-diacylglycerol--glycerol-3-phosphate 3-phosphatidyltransferase synthesizes phosphatidylglycerophosphate (PGP). Sixth, phosphatidylglycerophosphatase and protein-tyrosine phosphatase dephosphorylates PGP to form phosphatidylglycerol (PG). Last, cardiolipin synthase catalyzes the synthesis of cardiolipin by transferring a phosphatidyl group from a second CDP-diacylglycerol to PG. It requires a divalent metal cation cofactor.

Reactions and transport:
1. NADH + Dihydroxyacetone phosphate + Hydrogen Ion => NAD + Glycerol 3-phosphate; enzyme: Glycerol-3-phosphate dehydrogenase [NAD(+)], cytoplasmic (GPD1)
2. Docosahexaenoyl-CoA + Glycerol 3-phosphate => Coenzyme A + LPA(22:6(4Z,7Z,10Z,13Z,16Z,19Z)/0:0); enzyme: Dihydroxyacetone phosphate acyltransferase (GNPAT)
3. Palmityl-CoA + LPA(22:6(4Z,7Z,10Z,13Z,16Z,19Z)/0:0) => Coenzyme A + PA(22:6(4Z,7Z,10Z,13Z,16Z,19Z)/16:0); enzyme: 1-acyl-sn-glycerol-3-phosphate acyltransferase delta (AGPAT4)
4. Transport: PA(22:6(4Z,7Z,10Z,13Z,16Z,19Z)/16:0) [Mitochondrial Outer Membrane] => PA(22:6(4Z,7Z,10Z,13Z,16Z,19Z)/16:0) [Mitochondrial Inner Membrane]
5. Cytidine triphosphate + PA(22:6(4Z,7Z,10Z,13Z,16Z,19Z)/16:0) => Pyrophosphate + CDP-DG(22:6(4Z,7Z,10Z,13Z,16Z,19Z)/16:0); enzyme: Phosphatidate cytidylyltransferase 2 (CDS2); EC 2.7.7.41
6. CDP-DG(22:6(4Z,7Z,10Z,13Z,16Z,19Z)/16:0) + Glycerol 3-phosphate => Cytidine monophosphate + PGP(22:6(4Z,7Z,10Z,13Z,16Z,19Z)/16:0); enzyme: CDP-diacylglycerol--glycerol-3-phosphate 3-phosphatidyltransferase, mitochondrial (PGS1); EC 2.7.8.5
7. Water + PGP(22:6(4Z,7Z,10Z,13Z,16Z,19Z)/16:0) => Phosphate + PG(22:6(4Z,7Z,10Z,13Z,16Z,19Z)/16:0); enzyme: Protein tyrosine phosphatase, mitochondrial 1 (PTPMT1)
8. CDP-DG(22:6(4Z,7Z,10Z,13Z,16Z,19Z)/18:1(11Z)) + PG(22:6(4Z,7Z,10Z,13Z,16Z,19Z)/16:0) => Cytidine monophosphate + CL(22:6(4Z,7Z,10Z,13Z,16Z,19Z)/16:0/22:6(4Z,7Z,10Z,13Z,16Z,19Z)/18:1(11Z)); enzyme: CRLS1 protein (CRLS1)

Linked pathways:
Glycolysis via Dihydroxyacetone phosphate

Proteins:
Glycerol-3-phosphate dehydrogenase [NAD(+)], cytoplasmic (GPD1, Q5EA88); Phosphatidate cytidylyltransferase 2 (CDS2, A0JNC1); Dihydroxyacetone phosphate acyltransferase (GNPAT, A4IF87); CDP-diacylglycerol--glycerol-3-phosphate 3-phosphatidyltransferase, mitochondrial (PGS1, Q2KJ28); CRLS1 protein (CRLS1, A5PJS7); Protein tyrosine phosphatase, mitochondrial 1 (PTPMT1, Q2NKZ7); 1-acyl-sn-glycerol-3-phosphate acyltransferase delta (AGPAT4, Q5E9R2)

Metabolites:
CDP-DG(22:6(4Z,7Z,10Z,13Z,16Z,19Z)/16:0); CDP-DG(22:6(4Z,7Z,10Z,13Z,16Z,19Z)/18:1(11Z)); CL(22:6(4Z,7Z,10Z,13Z,16Z,19Z)/16:0/22:6(4Z,7Z,10Z,13Z,16Z,19Z)/18:1(11Z)); Coenzyme A; Cytidine monophosphate; Cytidine triphosphate; Dihydroxyacetone phosphate; Docosahexaenoyl-CoA; Glycerol 3-phosphate; Hydrogen Ion; LPA(22:6(4Z,7Z,10Z,13Z,16Z,19Z)/0:0); NAD; NADH; PA(22:6(4Z,7Z,10Z,13Z,16Z,19Z)/16:0); PG(22:6(4Z,7Z,10Z,13Z,16Z,19Z)/16:0); PGP(22:6(4Z,7Z,10Z,13Z,16Z,19Z)/16:0); Palmityl-CoA; Phosphate; Pyrophosphate; Water